One subsystem of MAGs_co_12129 (ParkinsonLab/ChickenGIT_modeling), a genome-scale metabolic model of an organism or community that the file does not name: 16 reactions and 6 genes.

reaction | equation | compartment | EC | gene rule | PMID
ATP:pyruvate 2-O-phosphotransferase | ADP + H+ + Phosphoenolpyruvate -> ATP + Pyruvate | cytosol | 2.7.1.40 | MAGs_co_12129_fna12_7907_9319 | -
ATP:acetate phosphotransferase | ATP + Acetate <-> ADP + Acetylphosphate | cytosol | 2.7.2.1 | MAGs_co_12129_fna7_78549_77356 | -
GTP:pyruvate 2-O-phosphotransferase | H+ + Phosphoenolpyruvate + GDP -> Pyruvate + GTP | cytosol | 2.7.1.40 | MAGs_co_12129_fna12_7907_9319 | -
CTP:pyruvate 2-O-phosphotransferase | H+ + Phosphoenolpyruvate + CDP -> Pyruvate + CTP | cytosol | 2.7.1.40 | MAGs_co_12129_fna12_7907_9319 | -
UTP:pyruvate 2-O-phosphotransferase | H+ + UDP + Phosphoenolpyruvate -> Pyruvate + UTP | cytosol | 2.7.1.40 | MAGs_co_12129_fna12_7907_9319 | -
ITP:pyruvate 2-O-phosphotransferase | H+ + Phosphoenolpyruvate + IDP -> Pyruvate + ITP | cytosol | 2.7.1.40 | MAGs_co_12129_fna12_7907_9319 | -
D-glucose-6-phosphate aldose-ketose-isomerase | D-glucose-6-phosphate <-> D-fructose-6-phosphate | cytosol | 5.3.1.9 | MAGs_co_12129_fna1_67223_68560 | -
beta-D-Glucose 6-phosphate ketol-isomerase | beta-D-Glucose 6-phosphate <-> D-fructose-6-phosphate | cytosol | 5.3.1.9 | MAGs_co_12129_fna1_67223_68560 | -
D-Glyceraldehyde-3-phosphate:NAD+ oxidoreductase(phosphorylating) | Phosphate + NAD + Glyceraldehyde3-phosphate <-> H+ + NADH + 1,3-Bisphospho-D-glycerate | cytosol | 1.2.1.12 | MAGs_co_12129_fna2_102146_101100 | -
ATP:3-phospho-D-glycerate 1-phosphotransferase | ATP + 3-Phosphoglycerate <-> ADP + 1,3-Bisphospho-D-glycerate | cytosol | 2.7.2.3 | MAGs_co_12129_fna8_37623_36313 | -
dATP:pyruvate 2-O-phosphotransferase | H+ + Phosphoenolpyruvate + dADP -> Pyruvate + dATP | cytosol | 2.7.1.40 | MAGs_co_12129_fna12_7907_9319 | -
2-Phospho-D-glycerate 2,3-phosphomutase | 2-Phospho-D-glycerate <-> 3-Phosphoglycerate | cytosol | 5.4.2.12 | MAGs_co_12129_fna8_35167_33626 | -
dGTP:pyruvate 2-O-phosphotransferase | H+ + Phosphoenolpyruvate + dGDP -> Pyruvate + dGTP | cytosol | 2.7.1.40 | MAGs_co_12129_fna12_7907_9319 | -
NTP:pyruvate O2-phosphotransferase | H+ + Phosphoenolpyruvate + NDP -> Pyruvate + NTP | cytosol | 2.7.1.40 | MAGs_co_12129_fna12_7907_9319 | -
alpha-D-Glucose 6-phosphate ketol-isomerase | D-glucose-6-phosphate <-> beta-D-Glucose 6-phosphate | cytosol | 5.3.1.9 | MAGs_co_12129_fna1_67223_68560 | -
alpha-D-Glucose 6-phosphate ketol-isomerase | 6-O-phosphonato-alpha-D-glucopyranose <-> 6-O-phosphonato-beta-D-fructofuranose | cytosol | 5.3.1.9 | MAGs_co_12129_fna1_67223_68560 | -

Subsystem: Bifidobacterium shunt